Fatty Acid Degradation in Intestinimonas butyriciproducens
Subsystem of Intestinimonas_butyriciproducens_ER1_SEED_model (LuisSoares/MMinte), a genome-scale metabolic model of Intestinimonas butyriciproducens. It holds 4 reactions and 21 genes.
The model file names no subsystems; reactions are grouped by the subsystem or pathway that their identifiers have in BiGG, VMH, KEGG or MetaCyc, so a group may be only a fragment of its pathway.

reaction | equation | compartment | EC | gene rule | PMID
(S)-3-Hydroxybutanoyl-CoA:NAD+ oxidoreductase | NAD + (S)-3-Hydroxybutyryl-CoA <=> NADH + H+ + Acetoacetyl-CoA | cytosol_0 | 1.1.1.211, 1.1.1.35 | (unknown gene and (fig|1297617.3.peg.2842 or fig|1297617.3.peg.2515 or fig|1297617.3.peg.2902)) or (fig|1297617.3.peg.2842 or fig|1297617.3.peg.2515 or fig|1297617.3.peg.2902) | -
Acetyl-CoA:acetyl-CoA C-acetyltransferase | 2 Acetyl-CoA <=> CoA + Acetoacetyl-CoA | cytosol_0 | 2.3.1.9 | (fig|1297617.3.peg.2517 or fig|1297617.3.peg.1524 or fig|1297617.3.peg.2935 or fig|1297617.3.peg.2635 or fig|1297617.3.peg.3396 or fig|1297617.3.peg.2898 or fig|1297617.3.peg.2419) or (fig|1297617.3.peg.2517 or fig|1297617.3.peg.1524 or fig|1297617.3.peg.2935 or fig|1297617.3.peg.2635 or fig|1297617.3.peg.3396 or fig|1297617.3.peg.2898 or fig|1297617.3.peg.2419) | -
primary_alcohol:NAD+ oxidoreductase | NAD + 1-Alcohol <=> NADH + H+ + RCHO | cytosol_0 | 1.1.1.1, 1.1.1.71 | fig|1297617.3.peg.3290 or fig|1297617.3.peg.2650 or fig|1297617.3.peg.1269 or fig|1297617.3.peg.308 | -
(S)-3-Hydroxybutanoyl-CoA hydro-lyase | (S)-3-Hydroxybutyryl-CoA <=> H2O + Crotonyl-CoA | cytosol_0 | 4.2.1.-, 4.2.1.17, 4.2.1.55 | fig|1297617.3.peg.716 or fig|1297617.3.peg.1343 or fig|1297617.3.peg.1334 or fig|1297617.3.peg.2520 or fig|1297617.3.peg.196 or fig|1297617.3.peg.2522 or fig|1297617.3.peg.3025 | -

Genes: fig|1297617.3.peg.2842, fig|1297617.3.peg.2515, fig|1297617.3.peg.2902, fig|1297617.3.peg.2517, fig|1297617.3.peg.1524, fig|1297617.3.peg.2935, fig|1297617.3.peg.2635, fig|1297617.3.peg.3396, fig|1297617.3.peg.2898, fig|1297617.3.peg.2419, fig|1297617.3.peg.3290, fig|1297617.3.peg.2650, fig|1297617.3.peg.1269, fig|1297617.3.peg.308, fig|1297617.3.peg.716, fig|1297617.3.peg.1343, fig|1297617.3.peg.1334, fig|1297617.3.peg.2520, fig|1297617.3.peg.196, fig|1297617.3.peg.2522, fig|1297617.3.peg.3025